Polyprenyl Metabolism in an organism or community that the file does not name
Subsystem of 1334 (emmaatlls/git_repository_emma), a genome-scale metabolic model of an organism or community that the file does not name. It holds 3 reactions and 2 genes.
The model file names no subsystems; reactions are grouped by the subsystem or pathway that their identifiers have in BiGG, VMH, KEGG or MetaCyc, so a group may be only a fragment of its pathway.

1. HMEDS
   2-C-methyl-D-erythritol 2,4-cyclodiphosphate + 2 Reduced ferredoxin => 2 Oxidized ferredoxin + H2O + Hmbpp c  (cytosol)
   Genes: BIPGIN_00113

2. HMEDR
   2 H+ + Hmbpp c + Nicotinamide adenine dinucleotide - reduced => H2O + Isopentenyl diphosphate + Nicotinamide adenine dinucleotide  (cytosol)
   Genes: BIPGIN_02996

3. 2C-methyl-D-erythritol 2,4 cyclodiphosphate dehydratase
   2-C-methyl-D-erythritol 2,4-cyclodiphosphate + H+ => 1-hydroxy-2-methyl-2-(E)-butenyl 4-diphosphate + H2O  (cytosol)